Cardiolipin Biosynthesis CL(10:0/10:0/10:0/18:0) (SMP0175282)

Organism: Homo sapiens
Category: Metabolite Pathway / Metabolic

Description
Cardiolipin (CL) is an important component of the inner mitochondrial membrane where it constitutes about 20% of the total lipid composition. It is essential for the optimal function of numerous enzymes that are involved in mitochondrial energy metabolism (Wikipedia). Cardiolipin biosynthesis occurs mainly in the mitochondria, but there also exists an alternative synthesis route for CDP-diacylglycerol that takes place in the endoplasmic reticulum. This second route may supplement this pathway. All membrane-localized enzymes are coloured dark green in the image. First, dihydroxyacetone phosphate (or glycerone phosphate) from glycolysis is used by the cytosolic enzyme glycerol-3-phosphate dehydrogenase [NAD(+)] to synthesize sn-glycerol 3-phosphate. Second, the mitochondrial outer membrane enzyme glycerol-3-phosphate acyltransferase esterifies an acyl-group to the sn-1 position of sn-glycerol 3-phosphate to form 1-acyl-sn-glycerol 3-phosphate (lysophosphatidic acid or LPA). Third, the enzyme 1-acyl-sn-glycerol-3-phosphate acyltransferase converts LPA into phosphatidic acid (PA or 1,2-diacyl-sn-glycerol 3-phosphate) by esterifying an acyl-group to the sn-2 position of the glycerol backbone. PA is then transferred to the inner mitochondrial membrane to continue cardiolipin synthesis. Fourth, magnesium-dependent phosphatidate cytidylyltransferase catalyzes the conversion of PA into CDP-diacylglycerol. Fifth, CDP-diacylglycerol--glycerol-3-phosphate 3-phosphatidyltransferase synthesizes phosphatidylglycerophosphate (PGP). Sixth, phosphatidylglycerophosphatase and protein-tyrosine phosphatase dephosphorylates PGP to form phosphatidylglycerol (PG). Last, cardiolipin synthase catalyzes the synthesis of cardiolipin by transferring a phosphatidyl group from a second CDP-diacylglycerol to PG. It requires a divalent metal cation cofactor.

Proteins
Glycerol-3-phosphate dehydrogenase [NAD(+)], cytoplasmic (GPD1, P21695); 1-Acyl-sn-glycerol-3-phosphate acyltransferase epsilon (AGPAT5, Q9NUQ2); Phosphatidate cytidylyltransferase 2 (CDS2, O95674); CDP-diacylglycerol--glycerol-3-phosphate 3-phosphatidyltransferase, mitochondrial (PGS1, Q32NB8); Phosphatidylglycerophosphatase and protein-tyrosine phosphatase 1 (PTPMT1, Q8WUK0); Cardiolipin synthase (CRLS1, Q9UJA2)

Metabolites
CDP-DG(10:0/10:0); CDP-DG(10:0/18:0); Cytidine monophosphate; Cytidine triphosphate; Decanoyl-CoA; Dihydroxyacetone phosphate; Glycerol 3-phosphate; LysoPA(10:0/0:0); NAD; NADH; PA(10:0/10:0); PG(16:0/16:0); PGP(10:0/10:0)

Reactions among these elements
1. Dihydroxyacetone phosphate + NADH => Glycerol 3-phosphate + NAD; catalysed by Glycerol-3-phosphate dehydrogenase [NAD(+)], cytoplasmic (GPD1)
2. Decanoyl-CoA + Glycerol 3-phosphate => Coenzyme A + LysoPA(10:0/0:0); catalysed by Glycerol-3-phosphate acyltransferase (GPAM), glycerol-3-phosphate acyltransferase
3. LysoPA(10:0/0:0) + Decanoyl-CoA => Coenzyme A + PA(10:0/10:0); catalysed by 1-Acyl-sn-glycerol-3-phosphate acyltransferase epsilon

References
PMID 16678169, PMID 21173190, PMID 22409430, PMID 18238778, PMID 16460752, PMID 24549054, PMID 7772607, PMID 14702039, PMID 17974005